bh_ungapfilled_model (hariszaf/metabolic_toy_model): Sulfur metabolism
Organism: an organism or community that the file does not name
3 reactions and 5 genes.
The model file names no subsystems; reactions are grouped by the subsystem or pathway that their identifiers have in BiGG, VMH, KEGG or MetaCyc, so a group may be only a fragment of its pathway.

reaction | equation | compartment | EC | gene rule | PMID
thiosulfate:cyanide sulfurtranserase | HCN + H2S2O3 <-> H+ + Sulfite + Thiocyanate | cytosol | 2.8.1.1 | fig.6666666.990220.peg.977 | -
hydrogen-sulfide:NADP+ oxidoreductase | 3 H2O + 3 NADP + H2S <-> 3 NADPH + 3 H+ + Sulfite | cytosol | 1.8.1.2, 1.8.2.2 | fig.6666666.990220.peg.1186 and fig.6666666.990220.peg.1185 | -
adenosine 3',5'-bisphosphate,sulfite:oxidized-thioredoxin oxidoreductase (3'-phosphoadenosine-5'-phosphosulfate -forming) | 3-phosphoadenylylsulfate + trdrd -> Adenosine 3-5-bisphosphate + H+ + Sulfite + trdox | cytosol | 1.8.4.8 | fig.6666666.990220.peg.1184 or fig.6666666.990220.peg.3319 | -